Pathway: Biosynthesis of cofactors - Saccharothrix hoggarensis
KEGG pathway shog01240
Organism: Saccharothrix hoggarensis (Prokaryotes > Bacteria > Actinomycetota > Saccharothrix)
Genes are placed on KEGG's reference pathway by orthology. The organism may not use every step.
Only part of this genome's gene assignments is listed here.
Class: Pathway map

[Pyrimidine ribonucleotide biosynthesis, UMP => UDP/UTP,CDP/CTP (module M00052, partly present)]
1) UMP <=> UDP. ATP + UMP <=> ADP + UDP (R00158, EC 2.7.4.22). Catalysed by uridylate kinase: pyrH (ACRAKH_27825).
2) UDP <=> UTP. ATP + UDP <=> ADP + UTP (R00156, EC 2.7.4.6). Catalysed by nucleoside-diphosphate kinase: ndk (ACRAKH_06710).
3) UTP => CTP. Reaction R00571 or R00573.
4) CTP <=> CDP. ATP + CDP <=> ADP + CTP (R00570, EC 2.7.4.6). Catalysed by nucleoside-diphosphate kinase: ndk.

[Adenine ribonucleotide biosynthesis, IMP => ADP,ATP (module M00049, partly present)]
1) IMP => N6-(1,2-Dicarboxyethyl)-AMP. Reaction R01135.
2) N6-(1,2-Dicarboxyethyl)-AMP => AMP. N6-(1,2-Dicarboxyethyl)-AMP <=> Fumarate + AMP (R01083, EC 4.3.2.2). Catalysed by adenylosuccinate lyase: purB (ACRAKH_33655).
3) AMP => ADP. Reaction R00127 or R00333.
4) ADP => ATP. ATP + NDP <=> ADP + Nucleoside triphosphate (R00331, EC 2.7.4.6). Catalysed by nucleoside-diphosphate kinase: ndk.

[Further reactions]
  Cobalt-precorrin 4 => Cobalt-precorrin 5A. Cobalt-precorrin 4 + S-Adenosyl-L-methionine <=> Cobalt-precorrin 5A + S-Adenosyl-L-homocysteine (R05810, EC 2.1.1.271). Catalysed by precorrin-4/cobalt-precorrin-4 C11-methyltransferase: cobM (ACRAKH_11490).
  Precorrin 4 => Precorrin 5. S-Adenosyl-L-methionine + Precorrin 4 <=> S-Adenosyl-L-homocysteine + Precorrin 5 (R05181, EC 2.1.1.133). Catalysed by precorrin-4/cobalt-precorrin-4 C11-methyltransferase: cobM.
  L-Glutamate => L-Glutamyl-tRNA(Glu). tRNA(Glu) + L-Glutamate + ATP <=> L-Glutamyl-tRNA(Glu) + Diphosphate + AMP (R05578, EC 6.1.1.17). Catalysed by glutamyl-tRNA synthetase: gltX (ACRAKH_28340).
  Cob(II)yrinate a,c diamide => Adenosyl cobyrinate a,c diamide. 2 ATP + 2 Cob(II)yrinate a,c diamide + [Reduced NADPH---hemoprotein reductase] <=> 2 Triphosphate + 2 Adenosyl cobyrinate a,c diamide + [Oxidized NADPH---hemoprotein reductase] (R12184, EC 2.5.1.17). Catalysed by cob(I)alamin adenosyltransferase: cobO (ACRAKH_27590).
  L-Glutamine => Carbamoyl phosphate. 2 ATP + L-Glutamine + HCO3- + H2O <=> 2 ADP + Orthophosphate + L-Glutamate + Carbamoyl phosphate (R00575, EC 6.3.5.5). Catalysed by carbamoyl-phosphate synthase large subunit: carB (ACRAKH_24055).
  Orotate + 5-Phospho-alpha-D-ribose 1-diphosphate => Orotidine 5'-phosphate. Orotidine 5'-phosphate + Diphosphate <=> Orotate + 5-Phospho-alpha-D-ribose 1-diphosphate (R01870, EC 2.4.2.10). Catalysed by orotate phosphoribosyltransferase: pyrE (ACRAKH_33915).
  (2S)-Lactyl-2-diphospho-5'-guanosine + 7,8-Didemethyl-8-hydroxy-5-deazariboflavin => Coenzyme F420-0. 7,8-Didemethyl-8-hydroxy-5-deazariboflavin + (2S)-Lactyl-2-diphospho-5'-guanosine <=> Coenzyme F420-0 + GMP (R09398, EC 2.7.8.28). Catalysed by LPPG:FO 2-phospho-L-lactate transferase: cofD (ACRAKH_30530).
  Iminoaspartate => Quinolinate. Quinolinate + 2 H2O + Orthophosphate <=> Iminoaspartate + Glycerone phosphate (R04292, EC 2.5.1.72). Catalysed by quinolinate synthase: nadA (ACRAKH_26840).
  D-Ribose 5-phosphate + D-Glyceraldehyde 3-phosphate + L-Glutamine => Pyridoxal phosphate. D-Ribose 5-phosphate + D-Glyceraldehyde 3-phosphate + L-Glutamine <=> Pyridoxal phosphate + L-Glutamate + 3 H2O + Orthophosphate (R10089, EC 4.3.3.6). Catalysed by pyridoxal 5'-phosphate synthase pdxS subunit: pdxS (ACRAKH_14325).
  Enzyme N6-(dihydrolipoyl)lysine <=> Enzyme N6-(lipoyl)lysine. Enzyme N6-(dihydrolipoyl)lysine + NAD+ <=> Enzyme N6-(lipoyl)lysine + NADH + H+ (R07618, EC 1.8.1.4). Catalysed by dihydrolipoyl dehydrogenase: lpdA (ACRAKH_07630), lpdA (ACRAKH_29310).
  L-Methionine => S-Adenosyl-L-methionine. Orthophosphate + Diphosphate + S-Adenosyl-L-methionine <=> ATP + L-Methionine + H2O (R00177, EC 2.5.1.6). Catalysed by S-adenosylmethionine synthetase: metK (ACRAKH_24025).
  Cob(I)alamin => Cobamide coenzyme. ATP + Cob(I)alamin <=> Triphosphate + Cobamide coenzyme (R01492, EC 2.5.1.17). Catalysed by cob(I)alamin adenosyltransferase: cobO.
